Cardiolipin Biosynthesis CL(16:0/16:0/20:2(11Z,14Z)/18:4(6Z,9Z,12Z,15Z)) (SMP0223407)

Organism: Homo sapiens
Category: Metabolite Pathway / Metabolic

Description:
Cardiolipin (CL) is an important component of the inner mitochondrial membrane where it constitutes about 20% of the total lipid composition. It is essential for the optimal function of numerous enzymes that are involved in mitochondrial energy metabolism (Wikipedia). Cardiolipin biosynthesis occurs mainly in the mitochondria, but there also exists an alternative synthesis route for CDP-diacylglycerol that takes place in the endoplasmic reticulum. This second route may supplement this pathway. All membrane-localized enzymes are coloured dark green in the image. First, dihydroxyacetone phosphate (or glycerone phosphate) from glycolysis is used by the cytosolic enzyme glycerol-3-phosphate dehydrogenase [NAD(+)] to synthesize sn-glycerol 3-phosphate. Second, the mitochondrial outer membrane enzyme glycerol-3-phosphate acyltransferase esterifies an acyl-group to the sn-1 position of sn-glycerol 3-phosphate to form 1-acyl-sn-glycerol 3-phosphate (lysophosphatidic acid or LPA). Third, the enzyme 1-acyl-sn-glycerol-3-phosphate acyltransferase converts LPA into phosphatidic acid (PA or 1,2-diacyl-sn-glycerol 3-phosphate) by esterifying an acyl-group to the sn-2 position of the glycerol backbone. PA is then transferred to the inner mitochondrial membrane to continue cardiolipin synthesis. Fourth, magnesium-dependent phosphatidate cytidylyltransferase catalyzes the conversion of PA into CDP-diacylglycerol. Fifth, CDP-diacylglycerol--glycerol-3-phosphate 3-phosphatidyltransferase synthesizes phosphatidylglycerophosphate (PGP). Sixth, phosphatidylglycerophosphatase and protein-tyrosine phosphatase dephosphorylates PGP to form phosphatidylglycerol (PG). Last, cardiolipin synthase catalyzes the synthesis of cardiolipin by transferring a phosphatidyl group from a second CDP-diacylglycerol to PG. It requires a divalent metal cation cofactor.

Proteins:
Glycerol-3-phosphate dehydrogenase [NAD(+)], cytoplasmic (GPD1, P21695); 1-Acyl-sn-glycerol-3-phosphate acyltransferase epsilon (AGPAT5, Q9NUQ2); Phosphatidate cytidylyltransferase 2 (CDS2, O95674); CDP-diacylglycerol--glycerol-3-phosphate 3-phosphatidyltransferase, mitochondrial (PGS1, Q32NB8); Phosphatidylglycerophosphatase and protein-tyrosine phosphatase 1 (PTPMT1, Q8WUK0); Cardiolipin synthase (CRLS1, Q9UJA2); Glycerol-3-phosphate acyltransferase

Genes in the diagram:
GPAM

Metabolites:
CDP-DG(14:0/14:0); CDP-DG(16:0/14:0); Coenzyme A; Cytidine monophosphate; Cytidine triphosphate; Dihydroxyacetone phosphate; Glycerol 3-phosphate; Hydrogen Ion; LysoPA(16:0/0:0); NAD; NADH; Oleoyl-CoA; PA(16:0/14:0); PG(16:0/16:0); PGP(16:0/14:0); Phosphate; Pyrophosphate; Tetradecanoyl-CoA ; Water

Reactions among these elements:
1. Dihydroxyacetone phosphate + NADH => Glycerol 3-phosphate + NAD; enzyme: Glycerol-3-phosphate dehydrogenase [NAD(+)], cytoplasmic (GPD1)

References:
PMID 16678169, PMID 21173190, PMID 22409430, PMID 18238778, PMID 24549054, PMID 7772607, PMID 14702039, PMID 17974005